One subsystem of AGORA2 Bacillus cereus BAG4O 1, a genome-scale metabolic model of Bacillus cereus BAG4O 1, version 2.01: 7 reactions and 21 genes.

- 2 S-Adenosyl-L-methionine + dTDP-3-amino-3,4,6-trideoxy-alpha-D-glucose <-> 2 S-Adenosyl-L-homocysteine + dTDP-alpha-D-desosamine + 2 proton in the cytosol. S-adenosyl-L-methionine:dTDP-3-amino-3,4,6-trideoxy-alpha-D-glucopyranose 3-N,N-dimethyltransferase, encoded by IE7_RS05530 or WP_000444386.1.
- S-Adenosyl-L-methionine + dTDP-4-oxo-2,6-dideoxy-L-mannose <-> S-Adenosyl-L-homocysteine + dTDP-3-methyl-4-oxo-2,6-dideoxy-L-glucose + proton in the cytosol. S-adenosyl-L-methionine:dTDP-4-oxo-2,6-dideoxy-L-mannose methyltransferase, encoded by WP_000444386.1 or IE7_RS05530.
- CDP-3,6-dideoxy-D-glucose <-> CDP-3,6-dideoxy-D-mannose in the cytosol. CDP-3,6-dideoxy-D-glucose 2-epimerase, encoded by IE7_RS25370 or WP_000140145.1.
- ADP + D-Glucose 1-phosphate + proton <-> ADP alpha-D-glucoside(2-) + hydrogenphosphate in the cytosol. ADP:glucose-1-phosphate adenylyltransferase, encoded by WP_000029484.1.
- dTTP + D-Glucose 1-phosphate + proton -> dTDP-glucose(2-) + Diphosphate in the cytosol. Glucose-1-Phosphate Thymidylyltransferase (EC 2.7.7.24), encoded by IE7_RS25695 or WP_000676042.1 or WP_000676105.1 or IE7_RS27580 or IE7_RS05560. MetaNetX MNXR69063.
- dTDP-glucose(2-) -> dTDP-4-dehydro-6-deoxy-alpha-D-glucose(2-) + Water in the cytosol. DTDPglucose 4, 6-Dehydratase (EC 4.2.1.46), encoded by IE7_RS25685 or IE7_RS27590 or WP_000770929.1 or IE7_RS01925 or IE7_RS12040 or IE7_RS05570 or WP_000866932.1 or WP_001024169.1 or WP_000689417.1. MetaNetX MNXR5009.
- ATP + alpha-D-Ribose 5-phosphate <-> ADP + proton + D-Ribose 1,5-bisphosphate in the cytosol. ATP:D-ribose-5-phosphate 1-phosphotransferase, encoded by WP_000280859.1 or IE7_RS26060.

Subsystem: Nucleotide sugar metabolism